Aromatic Compounds Degradation, B Ketoadipate pathway in Pseudomonas nitroreducens NBRC 12694
Subsystem of EMBL GEMs Pseudomonas nitroreducens NBRC 12694, a genome-scale metabolic model of Pseudomonas nitroreducens NBRC 12694. It holds 11 reactions and 15 genes.
The model file names no subsystems; reactions are grouped by the subsystem or pathway that their identifiers have in BiGG, VMH, KEGG or MetaCyc, so a group may be only a fragment of its pathway.

reaction | equation | compartment | EC | gene rule | PMID
4 hydroxybenzoate NADPHoxygen oxidoreductase  3 hydroxylating | 4-Hydroxybenzoate + H+ + Nicotinamide adenine dinucleotide phosphate - reduced + O2 => H2O + Nicotinamide adenine dinucleotide phosphate + 3,4-Dihydroxybenzoate | cytosol | 1.14.13.33 | WP_084359038.1 | -
Protocatechuate 3 4 dioxygenase | O2 + 3,4-Dihydroxybenzoate => 2 H+ + Cis,cis-Butadiene-1,2,4-tricarboxylate | cytosol | 1.13.11.3 | WP_024763337.1 and WP_084359034.1 | -
MUCCY kt | H+ + Cis,cis-Butadiene-1,2,4-tricarboxylate => 4-Carboxymuconolactone | cytosol | 5.5.1.2 | WP_084359766.1 | -
4CMLCL kt | H+ + 4-Carboxymuconolactone => CO2 + 5-Oxo-4,5-dihydrofuran-2-acetate | cytosol | 4.1.1.44 | pcaC [WP_024765605_1] | -
Mucolactone isomerase | Mucolactone <=> 5-Oxo-4,5-dihydrofuran-2-acetate | cytosol | 5.3.3.4 | catC [WP_015477003_1] | -
3-oxoadipate enol-lactone hydrolase | H2O + 5-Oxo-4,5-dihydrofuran-2-acetate => H+ + 3-Oxoadipate | cytosol | 3.1.1.24 | WP_023102397.1 or WP_084359765.1 | -
Benzoate 1,2-dioxygenase | H+ + Nicotinamide adenine dinucleotide - reduced + O2 + Benzoate => Nicotinamide adenine dinucleotide + Cis-1,2-Dihydroxycyclohexa-3,5-diene-1-carboxylate | cytosol | 1.14.12.10 | (WP_084359022.1 and WP_089285849.1) or (WP_084359022.1 and WP_084359026.1 and WP_089285849.1) | -
1,2-dihydrodihydroxybenzoate dehydrogenase | Nicotinamide adenine dinucleotide + Cis-1,2-Dihydroxycyclohexa-3,5-diene-1-carboxylate => CO2 + Nicotinamide adenine dinucleotide - reduced + Catechol | cytosol | 1.3.1.25 | WP_084359020.1 | -
Catechol 1,2-dioxygenase; | O2 + Catechol => 2 H+ + Cis,cis-Muconate | cytosol | 1.13.11.1 | GJV37_RS03905 [WP_024764947_1] | -
Muconate cycloisomerase | H+ + Cis,cis-Muconate <=> Mucolactone | cytosol | 5.5.1.1 | WP_084359016.1 | -
Dehydroshikimate dehydratase | 3-Dehydroshikimate => H2O + 3,4-Dihydroxybenzoate | cytosol | 4.2.1.118 | WP_084357830.1 | -

Genes: pcaC, WP_084359038.1, WP_084359022.1, WP_089285849.1, WP_084359026.1, WP_084359020.1, GJV37_RS03905, WP_084357830.1, WP_084359016.1, WP_084359766.1, catC, WP_023102397.1, WP_084359765.1, WP_024763337.1, WP_084359034.1